Model Exported from COBRA Toolbox (hongzhonglu/yeast_GEM_multi_omics_analysis): Histidine metabolism
Organism: Saccharomyces cerevisiae S288C
11 reactions and 8 genes.

reaction | equation | compartment | EC | gene rule | PMID
ATP phosphoribosyltransferase | ATP + PRPP → 5-phosphoribosyl-ATP + diphosphate | cytoplasm | - | HIS1 | -
phosphoribosyl-ATP pyrophosphatase | 5-phosphoribosyl-ATP + H2O → 1-(5-phosphoribosyl)-5'-AMP + diphosphate + H+ | cytoplasm | - | HIS4 | -
phosphoribosyl-AMP cyclohydrolase | 1-(5-phosphoribosyl)-5'-AMP + H2O → 1-(5-phospho-D-ribosyl)-5-[(5-phospho-D-ribosylamino)methylideneamino]imidazole-4-carboxamide | cytoplasm | - | HIS4 | -
1-(5-phosphoribosyl)-5-[(5-phosphoribosylamino)methylideneamino)imidazole-4-carboxamide isomerase | 1-(5-phospho-D-ribosyl)-5-[(5-phospho-D-ribosylamino)methylideneamino]imidazole-4-carboxamide → 5-[(5-phospho-1-deoxy-D-ribulos-1-ylamino)methylideneamino]-1-(5-phospho-D-ribosyl)imidazole-4-carboxamide | cytoplasm | - | HIS6 | -
Imidazole-glycerol-3-phosphate synthase | 5-[(5-phospho-1-deoxy-D-ribulos-1-ylamino)methylideneamino]-1-(5-phospho-D-ribosyl)imidazole-4-carboxamide + L-glutamine → AICAR + D-erythro-1-(imidazol-4-yl)glycerol 3-phosphate + H+ + L-glutamate | cytoplasm | - | HIS7 | -
imidazoleglycerol-phosphate dehydratase | D-erythro-1-(imidazol-4-yl)glycerol 3-phosphate → 3-(imidazol-4-yl)-2-oxopropyl dihydrogen phosphate + H2O | cytoplasm | - | HIS3 | -
histidinol-phosphate transaminase | 3-(imidazol-4-yl)-2-oxopropyl dihydrogen phosphate + L-glutamate → 2-oxoglutarate + L-histidinol phosphate | cytoplasm | - | HIS5 | -
histidinol-phosphatase | H2O + L-histidinol phosphate → L-histidinol + phosphate | cytoplasm | - | HIS2 | -
histidinol dehydrogenase | H2O + L-histidinol + 2 NAD → 3 H+ + L-histidine + 2 NADH | cytoplasm | - | HIS4 | -
raffinose invertase | H2O + raffinose → D-fructose + melibiose | cytoplasm | - | - | -
Imidazole acetaldehyde:NAD+ oxidoreductase | H2O + NAD + Imidazole-4-acetaldehyde ⇌ 2 H+ + NADH + Imidazole-4-acetate | cytoplasm | - | HFD1 | -